Pathway: Microbial metabolism in diverse environments - Rhodoluna sp. KAS3
KEGG pathway rhok01120
Organism: Rhodoluna sp. KAS3 (Prokaryotes > Bacteria > Actinomycetota > Rhodoluna)
Derived from the reference map by orthology, which does not show that the pathway is active here.
Only part of this genome's gene assignments is listed here.
Class: Pathway map

Pentose phosphate pathway, non-oxidative phase, fructose-6P => ribose-5P (module M00007, complete in this genome):
Step 1: D-Fructose 6-phosphate + D-Glyceraldehyde 3-phosphate <=> D-Erythrose 4-phosphate + D-Xylulose 5-phosphate (R01067, EC 2.2.1.1). Catalysed by transketolase: RKAS3_05680.
Step 2: D-Erythrose 4-phosphate + D-Fructose 6-phosphate <=> Sedoheptulose 7-phosphate + D-Glyceraldehyde 3-phosphate. Sedoheptulose 7-phosphate + D-Glyceraldehyde 3-phosphate <=> D-Erythrose 4-phosphate + D-Fructose 6-phosphate (R08575, EC 2.2.1.2). Catalysed by transaldolase: talA (RKAS3_05690).
Step 3: Sedoheptulose 7-phosphate + D-Glyceraldehyde 3-phosphate <=> D-Ribose 5-phosphate + D-Xylulose 5-phosphate (R01641, EC 2.2.1.1). Catalysed by transketolase: RKAS3_05680.
Step 4: D-Xylulose 5-phosphate <=> D-Ribulose 5-phosphate. D-Ribulose 5-phosphate <=> D-Xylulose 5-phosphate (R01529, EC 5.1.3.1). Catalysed by ribulose-phosphate 3-epimerase: rpe (RKAS3_06040).
Step 5: D-Ribulose 5-phosphate <=> D-Ribose 5-phosphate. D-Ribose 5-phosphate <=> D-Ribulose 5-phosphate (R01056, EC 5.3.1.6). Catalysed by ribose 5-phosphate isomerase B: RKAS3_07550.

Pentose phosphate pathway (Pentose phosphate cycle) (module M00004, partly present):
Step 1: beta-D-Glucose 6-phosphate <=> D-Glucono-1,5-lactone 6-phosphate. beta-D-Glucose 6-phosphate + NADP+ <=> D-Glucono-1,5-lactone 6-phosphate + NADPH + H+ (R02736, EC 1.1.1.363, 1.1.1.49). Catalysed by glucose-6-phosphate 1-dehydrogenase: zwf (RKAS3_05710). Alternatively: beta-D-Glucose 6-phosphate + NAD+ <=> D-Glucono-1,5-lactone 6-phosphate + NADH + H+ (R10907, EC 1.1.1.363). Catalysed by glucose-6-phosphate 1-dehydrogenase: zwf.
Step 2: D-Glucono-1,5-lactone 6-phosphate <=> 6-Phospho-D-gluconate. D-Glucono-1,5-lactone 6-phosphate + H2O <=> 6-Phospho-D-gluconate (R02035, EC 3.1.1.31). Catalysed by 6-phosphogluconolactonase: pgl (RKAS3_05730).
Step 3: 6-Phospho-D-gluconate <=> D-Ribulose 5-phosphate. Reaction R01528 or R10221.
Step 4: D-Ribulose 5-phosphate <=> D-Xylulose 5-phosphate. Reaction R01529 (rpe), as in step 4 of module M00007.
Step 5: From the product of step 3: D-Ribulose 5-phosphate <=> D-Ribose 5-phosphate. Reaction R01056 (RKAS3_07550), as in step 5 of module M00007.
Step 6: D-Ribose 5-phosphate + D-Xylulose 5-phosphate <=> Sedoheptulose 7-phosphate + D-Glyceraldehyde 3-phosphate. Reaction R01641 (RKAS3_05680), as in step 3 of module M00007.
Step 7: Sedoheptulose 7-phosphate + D-Glyceraldehyde 3-phosphate <=> D-Erythrose 4-phosphate + D-Fructose 6-phosphate. Reaction R08575 (talA), as in step 2 of module M00007.
Step 8: D-Erythrose 4-phosphate + D-Xylulose 5-phosphate <=> D-Fructose 6-phosphate + D-Glyceraldehyde 3-phosphate. Reaction R01067 (RKAS3_05680), as in step 1 of module M00007.
Step 9: D-Fructose 6-phosphate <=> alpha-D-Glucose 6-phosphate. alpha-D-Glucose 6-phosphate <=> D-Fructose 6-phosphate (R13199, EC 5.3.1.9). Catalysed by glucose-6-phosphate isomerase: pgi (RKAS3_05700).
Step 10: alpha-D-Glucose 6-phosphate <=> beta-D-Glucose 6-phosphate (R02739, EC 5.3.1.9). Catalysed by glucose-6-phosphate isomerase: pgi.

Reductive pentose phosphate cycle (Calvin cycle) (module M00165, partly present):
Step 1: CO2 + D-Ribulose 1,5-bisphosphate <=> 3-Phospho-D-glycerate. Reaction R00024.
Step 2: 3-Phospho-D-glycerate <=> 3-Phospho-D-glyceroyl phosphate. ATP + 3-Phospho-D-glycerate <=> ADP + 3-Phospho-D-glyceroyl phosphate (R01512, EC 2.7.2.3). Catalysed by phosphoglycerate kinase: pgk (RKAS3_05770).
Step 3: 3-Phospho-D-glyceroyl phosphate <=> D-Glyceraldehyde 3-phosphate. D-Glyceraldehyde 3-phosphate + Orthophosphate + NAD+ <=> 3-Phospho-D-glyceroyl phosphate + NADH + H+ (R01061, EC 1.2.1.12). Catalysed by glyceraldehyde 3-phosphate dehydrogenase (phosphorylating): gapA (RKAS3_05780).
Step 4: D-Glyceraldehyde 3-phosphate <=> Glycerone phosphate (R01015, EC 5.3.1.1). Catalysed by triosephosphate isomerase (TIM): tpiA (RKAS3_05760).
Step 5: D-Glyceraldehyde 3-phosphate + Glycerone phosphate <=> D-Fructose 1,6-bisphosphate. Reaction R01068.
Step 6: D-Fructose 1,6-bisphosphate <=> D-Fructose 6-phosphate. Reaction R00762.
Step 7: D-Fructose 6-phosphate + D-Glyceraldehyde 3-phosphate <=> D-Erythrose 4-phosphate + D-Xylulose 5-phosphate. Reaction R01067 (RKAS3_05680), as in step 1 of module M00007.
Step 8: D-Erythrose 4-phosphate + Glycerone phosphate <=> Sedoheptulose 1,7-bisphosphate. Reaction R01829.
Step 9: From the product of step 7: D-Erythrose 4-phosphate + D-Fructose 6-phosphate <=> Sedoheptulose 7-phosphate + D-Glyceraldehyde 3-phosphate. Reaction R08575 (talA), as in step 2 of module M00007.
Step 10: From the product of step 8: Sedoheptulose 1,7-bisphosphate <=> Sedoheptulose 7-phosphate. Reaction R01845.
Step 11: Sedoheptulose 7-phosphate + D-Glyceraldehyde 3-phosphate <=> D-Ribose 5-phosphate + D-Xylulose 5-phosphate. Reaction R01641 (RKAS3_05680), as in step 3 of module M00007.
Step 12: D-Ribose 5-phosphate <=> D-Ribulose 5-phosphate. Reaction R01056 (RKAS3_07550), as in step 5 of module M00007.
Step 13: From the product of step 11: D-Xylulose 5-phosphate <=> D-Ribulose 5-phosphate. Reaction R01529 (rpe), as in step 4 of module M00007.
Step 14: D-Ribulose 5-phosphate <=> D-Ribulose 1,5-bisphosphate. Reaction R01523.

Further reactions:
- Succinate <=> Fumarate. Quinone + Succinate <=> Hydroquinone + Fumarate (R02164, EC 1.3.5.1). Catalysed by succinate dehydrogenase flavoprotein subunit: sdhA (RKAS3_02220); succinate dehydrogenase cytochrome b subunit: RKAS3_02240.
- Fumarate <=> (S)-Malate. (S)-Malate <=> Fumarate + H2O (R01082, EC 4.2.1.2). Catalysed by fumarate hydratase, class II: fumC (RKAS3_09310).
- Acetoacetyl-CoA <=> Acetyl-CoA. 2 Acetyl-CoA <=> CoA + Acetoacetyl-CoA (R00238, EC 2.3.1.9). Catalysed by acetyl-CoA C-acetyltransferase: yhfS (RKAS3_00540).
- Pyruvate <=> Oxaloacetate. ATP + Pyruvate + HCO3- <=> ADP + Orthophosphate + Oxaloacetate (R00344, EC 6.4.1.1). Catalysed by pyruvate carboxylase: RKAS3_04780.
- Succinate <=> Succinyl-CoA. ATP + Succinate + CoA <=> ADP + Orthophosphate + Succinyl-CoA (R00405, EC 6.2.1.5). Catalysed by succinyl-CoA synthetase alpha subunit: sucD (RKAS3_01980); succinyl-CoA synthetase beta subunit: sucC (RKAS3_01970).
- Oxaloacetate + Acetyl-CoA <=> Citrate. Citrate + CoA <=> Acetyl-CoA + H2O + Oxaloacetate (R00351, EC 2.3.3.1). Catalysed by citrate synthase: gltA (RKAS3_08500).
- 2-Oxoglutarate <=> L-Glutamate. L-Glutamate + NADP+ + H2O <=> 2-Oxoglutarate + Ammonia + NADPH + H+ (R00248, EC 1.4.1.13). Catalysed by glutamate synthase (NADPH) small chain: gltD (RKAS3_05910).
- 5-Oxopentanoate <=> Glutarate. 5-Oxopentanoate + NAD+ + H2O <=> Glutarate + NADH + H+ (R02401, EC 1.2.1.20). Catalysed by succinate-semialdehyde dehydrogenase / glutarate-semialdehyde dehydrogenase: gabD2 (RKAS3_03330), RKAS3_10330.
- Glycine <=> L-Serine. 5,10-Methylenetetrahydrofolate + Glycine + H2O <=> Tetrahydrofolate + L-Serine (R00945, EC 2.1.2.1). Catalysed by glycine hydroxymethyltransferase: glyA1 (RKAS3_02070).
- 2-Phospho-D-glycerate <=> Phosphoenolpyruvate. 2-Phospho-D-glycerate <=> Phosphoenolpyruvate + H2O (R00658, EC 4.2.1.11). Catalysed by enolase 1/2/3: eno1 (RKAS3_09490).
- trans-Cinnamate <=> cis-3-(3-Carboxyethenyl)-3,5-cyclohexadiene-1,2-diol. trans-Cinnamate + Oxygen + NADH + H+ <=> cis-3-(3-Carboxyethenyl)-3,5-cyclohexadiene-1,2-diol + NAD+ (R06783, EC 1.14.12.19). Catalysed by 3-phenylpropionate/trans-cinnamate dioxygenase ferredoxin component: hcaC (RKAS3_05620).
- Acetate <=> Acetyl-CoA. ATP + Acetate + CoA <=> AMP + Diphosphate + Acetyl-CoA (R00235, EC 6.2.1.1). Catalysed by acetyl-CoA synthetase: acsA (RKAS3_10540).
- 10-Formyltetrahydrofolate <=> 5,10-Methenyltetrahydrofolate. 5,10-Methenyltetrahydrofolate + H2O <=> 10-Formyltetrahydrofolate + H+ (R01655, EC 3.5.4.9). Catalysed by methylenetetrahydrofolate dehydrogenase (NADP+) / methenyltetrahydrofolate cyclohydrolase: folD (RKAS3_02080).
- 5,10-Methenyltetrahydrofolate <=> 5,10-Methylenetetrahydrofolate. 5,10-Methylenetetrahydrofolate + NADP+ <=> 5,10-Methenyltetrahydrofolate + NADPH (R01220, EC 1.5.1.5). Catalysed by methylenetetrahydrofolate dehydrogenase (NADP+) / methenyltetrahydrofolate cyclohydrolase: folD.
- 5,10-Methylenetetrahydrofolate <=> 5-Methyltetrahydrofolate. 5-Methyltetrahydrofolate + NAD+ <=> 5,10-Methylenetetrahydrofolate + NADH + H+ (R07168, EC 1.5.1.54). Catalysed by methylenetetrahydrofolate reductase (NADH): metF (RKAS3_05490).
- 4-Phospho-L-aspartate <=> L-Aspartate 4-semialdehyde. L-Aspartate 4-semialdehyde + Orthophosphate + NADP+ <=> 4-Phospho-L-aspartate + NADPH + H+ (R02291, EC 1.2.1.11). Catalysed by aspartate-semialdehyde dehydrogenase: asd (RKAS3_10610).
- 3-Oxopropanoate <=> Acetyl-CoA. 3-Oxopropanoate + CoA + NAD+ <=> Acetyl-CoA + CO2 + NADH + H+ (R00705, EC 1.2.1.18, 1.2.1.27). Catalysed by malonate-semialdehyde dehydrogenase (acetylating) / methylmalonate-semialdehyde dehydrogenase: RKAS3_09090.
- 3-Oxopropanoate <=> Acetyl-CoA. 3-Oxopropanoate + CoA + NADP+ <=> Acetyl-CoA + CO2 + NADPH + H+ (R00706, EC 1.2.1.18). Catalysed by malonate-semialdehyde dehydrogenase (acetylating) / methylmalonate-semialdehyde dehydrogenase: RKAS3_09090.
- 3'-Phosphoadenylyl sulfate <=> Sulfite. Thioredoxin + 3'-Phosphoadenylyl sulfate <=> Thioredoxin disulfide + Sulfite + Adenosine 3',5'-bisphosphate (R02021, EC 1.8.4.8). Catalysed by phosphoadenosine phosphosulfate reductase: cysH (RKAS3_12060).
- (S)-Malate <=> Oxaloacetate. (S)-Malate + Quinone <=> Oxaloacetate + Hydroquinone (R00361, EC 1.1.5.4). Catalysed by malate dehydrogenase (quinone): mqo1 (RKAS3_06470).
- Pyruvate <=> Phosphoenolpyruvate. ATP + Pyruvate <=> ADP + Phosphoenolpyruvate (R00200, EC 2.7.1.40). Catalysed by pyruvate kinase: RKAS3_05900.
- Pyruvate <=> Acetyl-CoA. Pyruvate + CoA + NAD+ <=> Acetyl-CoA + CO2 + NADH + H+ (R00209, EC 1.2.1.104). Catalysed by pyruvate dehydrogenase E1 component: aceE (RKAS3_06970); dihydrolipoyl dehydrogenase: pdhD (RKAS3_06760).
- Succinate semialdehyde <=> Succinate. Succinate semialdehyde + NAD+ + H2O <=> Succinate + NADH + H+ (R00713, EC 1.2.1.16). Catalysed by succinate-semialdehyde dehydrogenase / glutarate-semialdehyde dehydrogenase: gabD2, RKAS3_10330.
- Succinate semialdehyde <=> Succinate. Succinate semialdehyde + NADP+ + H2O <=> Succinate + NADPH + H+ (R00714, EC 1.2.1.16, 1.2.1.79). Catalysed by succinate-semialdehyde dehydrogenase / glutarate-semialdehyde dehydrogenase: gabD2, RKAS3_10330.
- L-Glutamate <=> L-Glutamine. 2 L-Glutamate + NADP+ <=> L-Glutamine + 2-Oxoglutarate + NADPH + H+ (R00114, EC 1.4.1.13). Catalysed by glutamate synthase (NADPH) small chain: gltD.
- 2-Oxoglutarate <=> Succinyl-CoA. 2-Oxoglutarate + CoA + NAD+ <=> Succinyl-CoA + CO2 + NADH + H+ (R08549, EC 1.2.1.105). Catalysed by dihydrolipoyl dehydrogenase: pdhD; multifunctional 2-oxoglutarate metabolism enzyme: kgd (RKAS3_08920).
- L-Glutamate <=> L-Glutamyl-tRNA(Glu). tRNA(Glu) + L-Glutamate + ATP <=> L-Glutamyl-tRNA(Glu) + Diphosphate + AMP (R05578, EC 6.1.1.17). Catalysed by glutamyl-tRNA synthetase: gltX (RKAS3_03150).
- L-Glutamyl-tRNA(Glu) <=> (S)-4-Amino-5-oxopentanoate. L-Glutamyl-tRNA(Glu) + NADPH + H+ <=> (S)-4-Amino-5-oxopentanoate + tRNA(Glu) + NADP+ (R04109, EC 1.2.1.70). Catalysed by glutamyl-tRNA reductase: hemA (RKAS3_00680).
- 5-Aminolevulinate <=> Porphobilinogen. 2 5-Aminolevulinate <=> Porphobilinogen + 2 H2O (R00036, EC 4.2.1.24). Catalysed by porphobilinogen synthase: RKAS3_00660.
- 3-Phospho-D-glycerate <=> 3-Phosphonooxypyruvate. 3-Phospho-D-glycerate + NAD+ <=> 3-Phosphonooxypyruvate + NADH + H+ (R01513, EC 1.1.1.95). Catalysed by D-3-phosphoglycerate dehydrogenase / 2-oxoglutarate reductase: RKAS3_03060.
- D-Ribose 5-phosphate <=> 5-Phospho-alpha-D-ribose 1-diphosphate. ATP + D-Ribose 5-phosphate <=> AMP + 5-Phospho-alpha-D-ribose 1-diphosphate (R01049, EC 2.7.6.1). Catalysed by ribose-phosphate pyrophosphokinase: prsA (RKAS3_09570).
- L-Serine <=> O-Acetyl-L-serine. L-Serine + Acetyl-CoA <=> O-Acetyl-L-serine + CoA (R00586, EC 2.3.1.30). Catalysed by serine O-acetyltransferase: RKAS3_09150.
- Hydrogen sulfide + O-Acetyl-L-serine <=> Acetate + L-Cysteine. O-Acetyl-L-serine + Hydrogen sulfide <=> L-Cysteine + Acetate (R00897, EC 2.5.1.47). Catalysed by cysteine synthase: RKAS3_09140.
- L-Serine <=> 5,10-Methylenetetrahydromethanopterin. L-Serine + 5,6,7,8-Tetrahydromethanopterin <=> 5,10-Methylenetetrahydromethanopterin + Glycine + H2O (R09099, EC 2.1.2.1). Catalysed by glycine hydroxymethyltransferase: glyA1.
- 2-Phospho-D-glycerate <=> 3-Phospho-D-glycerate (R01518, EC 5.4.2.11). Catalysed by 2,3-bisphosphoglycerate-dependent phosphoglycerate mutase: gpm (RKAS3_10040).
- alpha-D-Glucose 6-phosphate <=> beta-D-Fructose 6-phosphate (R02740, EC 5.3.1.9). Catalysed by glucose-6-phosphate isomerase: pgi.
- D-Gluconic acid <=> 6-Phospho-D-gluconate. ATP + D-Gluconic acid <=> ADP + 6-Phospho-D-gluconate (R01737, EC 2.7.1.12). Catalysed by gluconokinase: idnK (RKAS3_10250).
- L-Aspartate 4-semialdehyde <=> (2S,4S)-4-Hydroxy-2,3,4,5-tetrahydrodipicolinate. L-Aspartate 4-semialdehyde + Pyruvate <=> (2S,4S)-4-Hydroxy-2,3,4,5-tetrahydrodipicolinate + H2O (R10147, EC 4.3.3.7). Catalysed by 4-hydroxy-tetrahydrodipicolinate synthase: dapA (RKAS3_04220).
- Ammonia <=> L-Glutamine. ATP + L-Glutamate + Ammonia <=> ADP + Orthophosphate + L-Glutamine (R00253, EC 6.3.1.2). Catalysed by glutamine synthetase: RKAS3_06830, RKAS3_06850.
- O-Succinyl-L-homoserine + Hydrogen sulfide <=> L-Homocysteine + Succinate (R01288, EC 2.5.1.-). Catalysed by O-succinylhomoserine sulfhydrylase: metZ (RKAS3_02870).
- Thiosulfate <=> Sulfite. Thiosulfate + Cyanide ion <=> Sulfite + Thiocyanate (R01931, EC 2.8.1.1). Catalysed by thiosulfate/3-mercaptopyruvate sulfurtransferase: sseA (RKAS3_06520).
- beta-D-Glucose <=> beta-D-Glucose 6-phosphate. Polyphosphate + beta-D-Glucose <=> Polyphosphate + beta-D-Glucose 6-phosphate (R02187, EC 2.7.1.63). Catalysed by polyphosphate glucokinase: RKAS3_06910.
- alpha-D-Glucose <=> alpha-D-Glucose 6-phosphate. Polyphosphate + alpha-D-Glucose <=> Polyphosphate + alpha-D-Glucose 6-phosphate (R02189, EC 2.7.1.63). Catalysed by polyphosphate glucokinase: RKAS3_06910.
- myo-Inositol <=> 2,4,6/3,5-Pentahydroxycyclohexanone. myo-Inositol + NAD+ <=> 2,4,6/3,5-Pentahydroxycyclohexanone + NADH + H+ (R01183, EC 1.1.1.18). Catalysed by myo-inositol 2-dehydrogenase / D-chiro-inositol 1-dehydrogenase: RKAS3_12440.
- 2,4,6/3,5-Pentahydroxycyclohexanone <=> 3D-3,5/4-Trihydroxycyclohexane-1,2-dione. 2,4,6/3,5-Pentahydroxycyclohexanone <=> 3D-3,5/4-Trihydroxycyclohexane-1,2-dione + H2O (R02782, EC 4.2.1.44). Catalysed by inosose dehydratase: RKAS3_09030, RKAS3_12450.
- 3D-3,5/4-Trihydroxycyclohexane-1,2-dione <=> 5-Deoxy-D-glucuronate. 3D-3,5/4-Trihydroxycyclohexane-1,2-dione + H2O <=> 5-Deoxy-D-glucuronate (R08603, EC 3.7.1.22). Catalysed by 3D-(3,5/4)-trihydroxycyclohexane-1,2-dione acylhydrolase (decyclizing): RKAS3_09070.
- 2-Deoxy-5-keto-D-gluconic acid <=> 2-Deoxy-5-keto-D-gluconic acid 6-phosphate. 2-Deoxy-5-keto-D-gluconic acid + ATP <=> 2-Deoxy-5-keto-D-gluconic acid 6-phosphate + ADP (R05661, EC 2.7.1.92). Catalysed by 5-dehydro-2-deoxygluconokinase: RKAS3_09110.
- Pyridoxamine <=> Pyridoxal. Pyridoxamine + H2O + Oxygen <=> Pyridoxal + Ammonia + Hydrogen peroxide (R01710, EC 1.4.3.5). Catalysed by pyridoxamine 5'-phosphate oxidase: pdxH (RKAS3_00570).
- Pyridoxine <=> Pyridoxal. Pyridoxine + Oxygen <=> Pyridoxal + Hydrogen peroxide (R01711, EC 1.4.3.5). Catalysed by pyridoxamine 5'-phosphate oxidase: pdxH.
- L-Homoserine <=> O-Phospho-L-homoserine. ATP + L-Homoserine <=> ADP + O-Phospho-L-homoserine (R01771, EC 2.7.1.39). Catalysed by homoserine kinase: thrB (RKAS3_03660).
- O-Phospho-L-homoserine <=> L-Threonine. O-Phospho-L-homoserine + H2O <=> L-Threonine + Orthophosphate (R01466, EC 4.2.3.1). Catalysed by threonine synthase: RKAS3_03650.
- L-Homoserine <=> L-Aspartate 4-semialdehyde. L-Homoserine + NAD+ <=> L-Aspartate 4-semialdehyde + NADH + H+ (R01773, EC 1.1.1.3). Catalysed by homoserine dehydrogenase: thrA (RKAS3_03640).
- L-Homoserine <=> L-Aspartate 4-semialdehyde. L-Homoserine + NADP+ <=> L-Aspartate 4-semialdehyde + NADPH + H+ (R01775, EC 1.1.1.3). Catalysed by homoserine dehydrogenase: thrA.
- L-Homoserine <=> O-Succinyl-L-homoserine. Succinyl-CoA + L-Homoserine <=> CoA + O-Succinyl-L-homoserine (R01777, EC 2.3.1.46). Catalysed by homoserine O-acetyltransferase/O-succinyltransferase: metX (RKAS3_08860).
- (S)-Lactate <=> Pyruvate. (S)-Lactate + NAD+ <=> Pyruvate + NADH + H+ (R00703, EC 1.1.1.27). Catalysed by L-lactate dehydrogenase: ldh (RKAS3_00930).
- N-Succinyl-LL-2,6-diaminoheptanedioate <=> LL-2,6-Diaminoheptanedioate. N-Succinyl-LL-2,6-diaminoheptanedioate + H2O <=> Succinate + LL-2,6-Diaminoheptanedioate (R02734, EC 3.5.1.18). Catalysed by succinyl-diaminopimelate desuccinylase: RKAS3_03290.
- LL-2,6-Diaminoheptanedioate <=> meso-2,6-Diaminoheptanedioate (R02735, EC 5.1.1.7). Catalysed by diaminopimelate epimerase: dapF (RKAS3_04330).
- meso-2,6-Diaminoheptanedioate <=> L-Lysine. meso-2,6-Diaminoheptanedioate <=> L-Lysine + CO2 (R00451, EC 4.1.1.20). Catalysed by diaminopimelate decarboxylase: lysA (RKAS3_03630).
- D-Allose 6-phosphate <=> D-Allulose 6-phosphate (R09030, EC 5.3.1.6). Catalysed by ribose 5-phosphate isomerase B: RKAS3_07550.
- O-Phospho-L-serine <=> 3-Phosphonooxypyruvate. O-Phospho-L-serine + 2-Oxoglutarate <=> 3-Phosphonooxypyruvate + L-Glutamate (R04173, EC 2.6.1.52). Catalysed by phosphoserine aminotransferase: serC (RKAS3_09790).
- 2,3,4,5-Tetrahydrodipicolinate <=> (2S,4S)-4-Hydroxy-2,3,4,5-tetrahydrodipicolinate. 2,3,4,5-Tetrahydrodipicolinate + NAD+ + H2O <=> (2S,4S)-4-Hydroxy-2,3,4,5-tetrahydrodipicolinate + NADH + H+ (R04198, EC 1.17.1.8). Catalysed by 4-hydroxy-tetrahydrodipicolinate reductase: dapB (RKAS3_04170).
- 2,3,4,5-Tetrahydrodipicolinate <=> (2S,4S)-4-Hydroxy-2,3,4,5-tetrahydrodipicolinate. 2,3,4,5-Tetrahydrodipicolinate + NADP+ + H2O <=> (2S,4S)-4-Hydroxy-2,3,4,5-tetrahydrodipicolinate + NADPH + H+ (R04199, EC 1.17.1.8). Catalysed by 4-hydroxy-tetrahydrodipicolinate reductase: dapB.
- 2,3,4,5-Tetrahydrodipicolinate <=> N-Succinyl-2-L-amino-6-oxoheptanedioate. Succinyl-CoA + 2,3,4,5-Tetrahydrodipicolinate + H2O <=> CoA + N-Succinyl-2-L-amino-6-oxoheptanedioate (R04365, EC 2.3.1.117). Catalysed by 2,3,4,5-tetrahydropyridine-2,6-dicarboxylate N-succinyltransferase: dapD (RKAS3_03280).
- Phenylpropanoate <=> cis-3-(Carboxy-ethyl)-3,5-cyclo-hexadiene-1,2-diol. Phenylpropanoate + Oxygen + NADH + H+ <=> cis-3-(Carboxy-ethyl)-3,5-cyclo-hexadiene-1,2-diol + NAD+ (R06782, EC 1.14.12.19). Catalysed by 3-phenylpropionate/trans-cinnamate dioxygenase ferredoxin component: hcaC.
- 1D-chiro-Inositol <=> 1-Keto-D-chiro-inositol. 1D-chiro-Inositol + NAD+ <=> 1-Keto-D-chiro-inositol + NADH + H+ (R09951, EC 1.1.1.369). Catalysed by myo-inositol 2-dehydrogenase / D-chiro-inositol 1-dehydrogenase: RKAS3_12440.

Modules complete in this genome:
- Pentose phosphate pathway, non-oxidative phase, fructose-6P => ribose-5P (M00007)
